1177117.3 (emmamglass/ProbioticsAndWomensHealth), a genome-scale metabolic model of Vreelandella stevensii S18214: subsystems with one or two reactions
The model file names no subsystems; reactions are grouped by the subsystem or pathway that their identifiers have in BiGG, VMH, KEGG or MetaCyc, so a group may be only a fragment of its pathway.
Gene identifiers with a prefix, such as hol:HORIV_60920, appear to be sequence matches in KEGG and can belong to other species.

- Molybdopterin + ATP <-> 5'-O-{[({[(5aR,8R,9aR)-2-amino-4-oxo-6-sulfanyl-7-sulfido-3,5,5a,8,9a,10-hexahydro-4H-pyrano[3,2-g]pteridin-8-yl]methoxy}phosphinato)oxy]phosphinato}adenosine + PPi in the cytosol. ATP:molybdopterin adenylyltransferase (EC 2.7.7.75), encoded by hol:HORIV_60920 or bbay:A4V04_07180 or haxi:HAALTHF_16580n or rpne:NCTC8284_03738.
- Molybdate + 5'-O-{[({[(5aR,8R,9aR)-2-amino-4-oxo-6-sulfanyl-7-sulfido-3,5,5a,8,9a,10-hexahydro-4H-pyrano[3,2-g]pteridin-8-yl]methoxy}phosphinato)oxy]phosphinato}adenosine + H+ <-> Mo-molybdopterin + AMP + H2O in the cytosol. Adenylyl-Molybdopterin:Molybdate Molybdate Transferase (Amp-Forming) (EC 2.10.1.1), encoded by fbl:Fbal_3605 or iva:Isova_2221 or hhh:CLM76_08055 or dde:Dde_3228 or lxl:KDY119_02433 or hhh:CLM76_07990 or ssal:SPISAL_00235 or aai:AARI_04680.
Subsystem: molybdenum cofactor biosynthesis

- Acrylamide + H2O -> Acrylate + NH3 in the cytosol. Acrylamidase (EC 3.5.1.4), encoded by lha:LHA_1620 or hhh:CLM76_17490 or lagg:B0E33_10030 or vei:Veis_0353 or mvq:MYVA_1393.
- 3-Vinylcatechol + O2 -> 2-Hydroxy-6-oxoocta-2,4,7-trienoate + H+ in the cytosol. rxn03704 (EC 1.13.11.2), encoded by dpd:Deipe_1815.
Subsystem: Styrene degradation

- gamma-L-Glutamyl-butirosin B -> Butirosin B + 5-Oxoproline in the cytosol. Gamma-L-Glutamyl-Butirosin-B Gamma-Glutamyltransferase (Cyclizing) (EC 2.3.2.-, 4.3.2.-, 4.3.2.6), encoded by ag:BAE07071.
- NADPH + FMN + H+ <-> NADP + FMNH2 in the cytosol. FMN reductase (EC 1.5.1.-, 1.5.1.29, 1.5.1.38), encoded by ava:Ava_2443.
Subsystem: Butirosin and neomycin biosynthesis

- 2 4-Dedimethylamine-4-oxo-anhydro-7-Cl-tetracycline + 2 H2O <-> 2 4-Dedimethylamino-4-oxo-anhydrotetracycline + H2O2 + 2 Cl- in the cytosol. 4-Keto-Anhydrotetracycline:Fadh2 Oxidoreductase (7-Halogenating) (EC 1.14.14.-), encoded by kit:CFP65_5729.
Subsystem: Tetracycline biosynthesis

- Succinyl-CoA + L-Malate <-> Malyl-CoA + Succinate in the cytosol. Succinyl-Coa:Malate Coa-Transferase (EC 2.8.3.-, 2.8.3.22), encoded by app:CAP2UW1_2505.
- NADP + Propionyl-CoA <-> NADPH + H+ + Acrylyl-CoA in the cytosol. Propanoyl-Coa:Nadp+ 2-Oxidoreductase, Nucleus (EC 1.3.1.-, 1.3.1.84), encoded by srl:SOD_c42160.
Subsystem: Carbon fixation pathways in prokaryotes

- Retinol + NAD <-> Retinal + NADH + H+ in the cytosol. Retinol Dehydrogenase (EC 1.1.1.1, 1.1.1.105), encoded by hma:pNG7103 or trb:HB776_05105 or ret:RHE_PF00203 or hya:HY04AAS1_1631 or xom:XOO1325 or hhh:CLM76_01405 or hhh:CLM76_01925 or hmd:CTT34_17905 or reh:H16_B1699.
Subsystem: Retinol metabolism

- ribose-5-phosphate + Aminofructose 6-phosphate <-> Iminoerythrose 4-phosphate + Sedoheptulose7-phosphate in the cytosol. 1-deoxy-1-imino-D-erythrose 4-phosphate synthase (EC 2.2.1.1), encoded by hhh:CLM76_05105.
Subsystem: Biosynthesis of ansamycins

- NAD + CoA + Pyruvate <-> NADH + CO2 + Acetyl-CoA in the cytosol. Pyruvate Dehydrogenase (EC 1.2.1.-, 1.2.1.M10, 1.2.4.1), encoded by hhh:CLM76_02380 or amo:Anamo_1266 or dru:Desru_3401 or hhh:CLM76_11635 or hgi:ABY42_14755 or hhh:CLM76_02375.
Subsystem: pyruvate fermentation to acetate and lactate I

- UDP-N-acetylglucosamine + Undecaprenylphosphate <-> Undecaprenyl diphospho N-acetyl-glucosamine + UMP in the cytosol. Udp-N-Acetyl-D-Glucosamine:Undecaprenyl-Phosphate N-Acetyl-D-Glucosamine Phosphotransferase (EC 2.7.8.33), encoded by gur:Gura_3046.
Subsystem: enterobacterial common antigen biosynthesis

- H2O + Trehalose 6-phosphate <-> beta-D-Glucose + beta-D-Glucose 6-phosphate in the cytosol. R06113 (EC 3.2.1.122, 3.2.1.93), encoded by elp:P12B_c3817.
Subsystem: trehalose degradation I (low osmolarity)

- Glucurone + 2 H2O + NAD <-> D-Glucarate + NADH + 3 H+ in the cytosol. D-Glucuronolactone:NAD+ oxidoreductase (EC 1.2.1.3), encoded by ham:HALO0036 or hhh:CLM76_07590 or bxe:Bxe_A0172.
Subsystem: Ascorbate and aldarate metabolism

- Benzoyl acetyl-CoA + CoA <-> Benzoyl-CoA + Acetyl-CoA in the cytosol. R05506 (EC 2.3.1.-, 2.3.1.16), encoded by hmd:CTT34_17650 or hhh:CLM76_13120.
Subsystem: Ethylbenzene degradation

- H+ + H2CO3 <-> H2O + CO2 in the cytosol. Carbonic acid hydro-lyase (EC 4.2.1.1), encoded by hhh:CLM76_15295 or sur:STAUR_2177 or mrm:A7982_13556 or mbd:MEBOL_006903 or mep:MPQ_0512.
Subsystem: cyanate degradation

- ATP + CoA + Propionate -> PPi + AMP + H+ + Propionyl-CoA in the cytosol. Propionate--Coa Ligase (EC 6.2.1.1, 6.2.1.17), encoded by hhh:CLM76_15055 or hhh:CLM76_12985 or hhh:CLM76_02340.
Subsystem: beta-alanine biosynthesis II

- Apoprotein + Octanoyl-ACP <-> Protein N6-(octanoyl)lysine + H+ + ACP in the cytosol. octanoyl-[acp]:protein N6-octanoyltransferase (EC 2.3.1.181), encoded by haxi:HAALTHF_41350n or hhh:CLM76_13930.
Subsystem: Lipoic acid metabolism

- S-Sulfanylglutathione + H2O + O2 -> GSH + H+ + Sulfite in the cytosol. S-sulfanylglutathione:oxygen oxidoreductase (EC 1.13.11.18), encoded by sniv:SFSGTM_22010 or hee:hmeg3_23950.
Subsystem: sulfide oxidation III (persulfide dioxygenase)

- 3'-Demethylstaurosporine + S-Adenosyl-L-methionine <-> Staurosporine + S-Adenosyl-homocysteine + H+ in the cytosol. S-adenosyl-L-methionine:3'-demethylstaurosporine O-methyltransferase (EC 2.1.1.139), encoded by srn:A4G23_00556.
Subsystem: staurosporine biosynthesis

- 3-Ketolactose + H2O <-> 3-Keto-beta-D-galactose + beta-D-Glucose in the cytosol. 3-Ketolactose Hydrolase (EC 3.2.1.23), encoded by kpnk:BN49_2708.
Subsystem: lactose degradation II

- LacCer + H2O <-> alpha-D-Galactose + Glucocerebroside in the cytosol. R06099 (EC 3.2.1.23), encoded by kpnk:BN49_2708.
- Sulfatide + H2O <-> Cerebroside + Sulfate + H+ in the cytosol. Sulfatide sulfohydrolase (EC 3.1.6.1, 3.1.6.8), encoded by vir:X953_15095.
Subsystem: Sphingolipid metabolism

- L-Alanine <-> D-Alanine in the cytosol. ALAR (EC 5.1.1.1), encoded by hhh:CLM76_01530 or rrs:RoseRS_2559.
- ATP + 2 D-Alanine -> ADP + Phosphate + H+ + Ala-Ala in the cytosol. ALAALAr (EC 6.3.2.4), encoded by hhh:CLM76_16845.
Subsystem: D-Alanine metabolism

- NAD + CoA + 2-Oxoglutarate <-> NADH + CO2 + Succinyl-CoA in the cytosol. 2-Oxoglutarate dehydrogenase complex (EC 1.2.1.M9, 1.2.4.2, 1.8.1.4), encoded by amo:Anamo_1266 or dru:Desru_3401 or hhh:CLM76_11625 or hhh:CLM76_11635 or hhh:CLM76_11630 or hgi:ABY42_14755.
Subsystem: superpathway of cytosolic glycolysis (plants), pyruvate dehydrogenase and TCA cycle

- Glu-tRNA(Gln) + H2O + ATP + L-Glutamine <-> Gln-tRNA(Gln) + ADP + Phosphate + L-Glutamate + H+ in the cytosol. Glu-Trna(Gln):L-Glutamine Amido-Ligase(Adp-Forming) (EC 6.3.5.7), encoded by hhh:CLM76_17125 or hhh:CLM76_17135 or hhh:CLM76_07540 or hhh:CLM76_17130.
- Asn-tRNA(Asn) + ADP + Phosphate + L-Glutamate + 2 H+ <-> Asp-tRNA(Asn) + H2O + ATP + L-Glutamine in the cytosol. Asp-tRNA(Asn):L-glutamine amido-ligase (ADP-forming) (EC 6.3.5.6), encoded by hhh:CLM76_17125 or hhh:CLM76_17135 or hhh:CLM76_07540 or hhh:CLM76_17130.
Subsystem: Aminoacyl-tRNA biosynthesis

- 15(S)-HPETE + 2 GSH -> Oxidized glutathione + 15(S)-HETE + H2O in the cytosol. Glutathione: 15-HPETE oxidoreductase (EC 1.11.1.9), encoded by hhh:CLM76_00985.
- 5(S)-HPETE + 2 GSH -> 5-HETE + H2O + Oxidized glutathione in the cytosol. Glutathione: 5-HPETE oxidoreductase (EC 1.11.1.9), encoded by hhh:CLM76_00985.
Subsystem: Arachidonic acid metabolism

- 3-Hydroxybutanoyl-CoA <-> H2O + Crotonyl-CoA in the cytosol. Atech2 (EC 4.2.1.119, 4.2.1.17, 4.2.1.55), encoded by dex:HWD60_13890 or pspg:AK823_06965.
Subsystem: unsaturated, even numbered fatty acid beta-oxidation

- 1,4-Androstadiene-3,17-dione + NADH + O2 + H+ -> 9alpha-Hydroxyandrosta-1,4-diene-3,17-dione + H2O + NAD in the cytosol. Androsta-1,4-Diene-3,17-Dione,Nadh:Oxygen Oxidoreductase (9Alpha-Hydroxylating) (EC 1.14.13.142), encoded by samy:DB32_002248.
- 5-Androstene-3,17-dione <-> Androstenedione in the cytosol. 5-androstene-3,17-dione delta5-delta4-isomerase (EC 5.3.3.1), encoded by thu:AC731_018315.
Subsystem: Steroid degradation

- ACV + O2 -> Isopenicillin N + 2 H2O in the cytosol. rxn03327 (EC 1.21.3.1), encoded by aab:A4R43_03225.
Subsystem: Penicillin and cephalosporin biosynthesis

- CMP-KDO + kdo2-lipid iva <-> Kdo3-lipid IVA + CMP + H+ in the cytosol. Cmp-3-Deoxy-D-Manno-Oct-2-Ulosonate:(Kdo)2-Lipid Iva 3-Deoxy-D-Manno-Oct-2-Ulosonate Transferase [(2->8) Glycosidic Bond-Forming] (EC 2.4.99.14), encoded by hhl:Halha_2401 or hhh:CLM76_05320 or hor:Hore_18890.
Subsystem: Kdo transfer to lipid IVA III (Chlamydia)

- 3-Hydroxybutanoyl-CoA + NADP <-> NADPH + H+ + Acetoacetyl-CoA in the cytosol. (S)-3-Hydroxybutanoyl-CoA:NADP+ oxidoreductase (EC 1.1.1.157, 1.1.1.36), encoded by hhh:CLM76_14890 or hmd:CTT34_04885.
Subsystem: acetyl-CoA fermentation to butanoate II

- O-Acetyl-L-serine + Selenide <-> Selenocysteine + Acetate in the cytosol. O3-Acetyl-L-serine acetate-lyase (adding hydrogen sulfide) (EC 2.5.1.47), encoded by emv:HQR01_13665 or pfla:Pflav_073950.
Subsystem: superpathway of seleno-compound metabolism

- D-Ribulose5-phosphate <-> D-Arabinose5-phosphate in the cytosol. D-Arabinose-5-Phosphate Aldose-Ketose-Isomerase (EC 5.3.1.13), encoded by hhh:CLM76_17030.
Subsystem: superpathway of (Kdo)2-lipid A biosynthesis

- Glycerone + Phosphoenolpyruvate -> Pyruvate + Glycerone-phosphate in the cytosol. Phosphoenolpyruvate:glycerone phosphotransferase (EC 2.7.1.121), encoded by agg:C1N71_06580.
Subsystem: glycerol degradation V

- NADPH + O2 + H+ + Benzoyl-CoA -> 2,3-Dihydro-2,3-dihydroxybenzoyl-CoA + H2O + NADP in the cytosol. Benzoyl-Coa,Nadph:Oxygen Oxidoreductase (2,3-Hydroxylating) (EC 1.14.12.21, 1.14.13.208), encoded by bbt:BBta_6638.
Subsystem: benzoyl-CoA degradation I (aerobic)

- NH3 + Toxopyrimidine -> (4-amino-2-methylpyrimidin-5-yl)methanaminium + H2O + H+ in the cytosol. 4-amino-5-aminomethyl-2-methylpyrimidine aminohydrolase (EC 3.5.99.2), encoded by hhh:CLM76_10855.
Subsystem: base-degraded thiamine salvage

- dTDP-4-amino-2,3,4,6-tetradeoxy-D-glucose + 2 S-Adenosyl-L-methionine -> dTDP-D-forosamine + 2 S-Adenosyl-homocysteine + 2 H+ in the cytosol. S-adenosyl-L-methionine:dTDP-4-amino-2,3,4,6-tetradeoxy-D-glucose N-methyltransferase (dTDP-D-forosamine-forming) (EC 2.1.1.-, 2.1.1.324), encoded by svu:B1H20_29845.
Subsystem: Polyketide sugar unit biosynthesis

- Dolichyl phosphate + H+ + GDP-mannose <-> Dolichyl phosphate D-mannose + GDP in the cytosol. GDPmannose:dolichyl-phosphate O-beta-D-mannosyltransferase (EC 2.4.1.83), encoded by tuz:TUZN_0347.
Subsystem: N-Glycan biosynthesis

- 4'-Hydroxyacetophenone + NADPH + O2 -> 4-Hydroxyphenylacetate + H2O + NADP in the cytosol. 4-Hydroxyacetophenone Monooxygenase (EC 1.14.13.84), encoded by glu:F0M17_15875.
Subsystem: Bisphenol degradation

- ATP + Dephospho-CoA <-> 2'-(5''-triphosphoribosyl)-3'-dephospho-CoA + Adenine in the cytosol. Atp:3'-Dephospho-Coa 5-Triphosphoribosyltransferase (EC 2.4.2.52, 2.7.8.25), encoded by auh:AWM75_07060.
Subsystem: citrate lyase activation

- Pyruvate + L-Aspartate4-semialdehyde -> Dihydrodipicolinate + 2 H2O + H+ in the cytosol. L-Aspartate-4-Semialdehyde Hydro-Lyase (Adding Pyruvate And Cyclizing) (EC 4.2.1.52), no gene assigned.
Subsystem: L-lysine biosynthesis I

- 5-phosphomevalonate + H+ -> Isopentenyl phosphate + H2O + CO2 in the cytosol. phosphomevalonate decarboxylase, no gene assigned.
Subsystem: mevalonate pathway II (archaea)

- Isopentenyldiphosphate + Farnesyldiphosphate -> trans,trans,cis-Geranylgeranyl diphosphate + PPi + H+ in the cytosol. Farnesyl Diphosphate:Isopentenyl Diphosphate Farnesyl Cistransferase (EC 2.5.1.-), no gene assigned.
Subsystem: rubber biosynthesis

- 2 Fe2+ [extracellular] <-> 2 Fe2+ [cytosol]. RXN-9458.ce, no gene assigned.
Subsystem: iron reduction and absorption

- Nitrite [extracellular] + Nitrate [extracellular] <-> Nitrite [cytosol] + Nitrate [cytosol]. nitrate transport in via nitrite antiport, no gene assigned.
Subsystem: nitrate reduction I (denitrification)

- Decanoate + ATP + ACP <-> PPi + AMP + H+ + Decanoyl-ACP in the cytosol. acyl-[acyl-carrier-protein] synthetase  (n-C10:0) (EC 6.2.1.20), no gene assigned.
Subsystem: 9-decynoate biosynthesis

- Undecaprenyl diphospho N-acetyl-glucosamine + UDP-N-acetyl-D-mannosamine <-> N-Acetyl-beta-D-mannosaminyl-1,4-N-acetyl-D- glucosaminyldiphosphoundecaprenol + UDP in the cytosol. Udp-N-Acetyl-D-Mannosamine:N-Acetyl-Beta-D-Glucosaminyldiphosphoundecaprenol Beta-1,4-N-Acetylmannosaminyltransferase (EC 2.4.1.187), no gene assigned.
Subsystem: poly(ribitol phosphate) wall teichoic acid biosynthesis I (B. subtilis)

- NAD + CoA + 4MOP <-> Isovaleryl-CoA + NADH + CO2 in the cytosol. 4-Methyl-2-Oxopentanoate:Nad+ Oxidoreductase (Coa-Mehtylpropanoylating) (EC 1.2.1.25), no gene assigned.
Subsystem: L-leucine degradation I

- 9 NADPH + 8 H+ + Isobutyryl-CoA + 2 Malonyl-acyl-carrierprotein- <-> (E)-8-methyl-6-nonenoate + 5 H2O + 9 NADP + CoA + 2 ACP in the cytosol. rxn41088_c, no gene assigned.
- 3 H2O + H+ + Isobutyryl-CoA + 2 Malonyl-acyl-carrierprotein- <-> 4 O2 + CoA + 2 ACP + (E)-8-methyl-6-nonenoate in the cytosol. RXN-8926, no gene assigned.
Subsystem: capsaicin biosynthesis

- 2 NO <-> O2 + N2 in the cytosol. R09996, no gene assigned.
Subsystem: nitrite-dependent anaerobic methane oxidation

- D-Glucose [extracellular] + H+ [extracellular] <-> D-Glucose [cytosol] + H+ [cytosol]. D-glucose transport in via proton symport, no gene assigned.
Subsystem: 1,3-propanediol biosynthesis (engineered)

- 6 Oxidized-ferredoxins + 3 H2O + H2S <-> 6 Reduced-ferredoxins + 6 H+ + Sulfite in the cytosol. SULFITE-REDUCTASE-FERREDOXIN-RXN (EC 1.8.7.1), no gene assigned.
Subsystem: assimilatory sulfate reduction II

- NAD + 2 H2 + 2 Oxidized-ferredoxins <-> NADH + 3 H+ + 2 Reduced-ferredoxins in the cytosol. bifurcating [FeFe] hydrogenase (EC 1.12.1.4), no gene assigned.
Subsystem: hydrogen production I